One subsystem of M_xanthus_model_V3 (BondonMickael/M_xanthus-E_coli-Predation), a genome-scale metabolic model of an organism or community that the file does not name: 8 reactions and 5 genes.
The model file names no subsystems; reactions are grouped by the subsystem or pathway that their identifiers have in BiGG, VMH, KEGG or MetaCyc, so a group may be only a fragment of its pathway.

reaction | equation | compartment | EC | gene rule | PMID
pyridoxine 5'-phosphate synthase | 3-Amino-2-oxopropyl phosphate + 1-deoxy-D-xylulose5-phosphate -> 2 H2O + H+ + Pyridoxine phosphate + Phosphate | cytosol | 2.6.99.2 | MXAN_4351 | -
Pyridoxine 5-phosphate:oxygen oxidoreductase (deaminating) | O2 + Pyridoxine phosphate -> H2O2 + Pyridoxal phosphate | cytosol | 1.4.3.5 | MXAN_1295 | -
Pyridoxamine-5'-phosphate:oxygen oxidoreductase (deaminating) | H2O + O2 + Pyridoxamine phosphate -> H2O2 + NH3 + Pyridoxal phosphate | cytosol | 1.4.3.5 | MXAN_1295 | -
NAD-dependent threonine 4-phosphate dehydrogenase | NAD + 4-(Phosphonooxy)-threonine <-> 2-Amino-3-oxo-4-phosphonooxybutyrate + H+ + NADH | cytosol | 1.1.1.262 | MXAN_0467 | -
O-Phospho-4-hydroxy-L-threonine phospho-lyase (adding water) | H2O + 4-(Phosphonooxy)-threonine -> 4-Hydroxy-L-threonine + Phosphate | cytosol | 4.2.3.1 | MXAN_3409 | -
O-Phospho-4-hydroxy-L-threonine:2-oxoglutarate aminotransferase | 2-Oxoglutarate + 4-(Phosphonooxy)-threonine <-> L-Glutamate + 2-Oxo-3-hydroxy-4-phosphobutanoate | cytosol | 2.6.1.52 | MXAN_4948 | -
Pyridoxine:NADP+ 4-oxidoreductase | H+ + NADPH + Pyridoxal -> NADP + Pyridoxol | cytosol | 1.1.1.65 | - | -
ATP:pyridoxine 5'-phosphotransferase | ATP + Pyridoxol -> ADP + H+ + Pyridoxine phosphate | cytosol | 2.7.1.-, 2.7.1.35 | - | -

Genes: MXAN_4351, MXAN_1295, MXAN_0467, MXAN_3409, MXAN_4948

Subsystem: Vitamin B6 metabolism